AGORA2 Salmonella enterica subsp enterica serovar Enteritidis str CVM 69 4941: Starch and sucrose metabolism
Organism: Salmonella enterica subsp enterica serovar Enteritidis str CVM 69 4941
21 reactions and 14 genes.

1. Amylomaltase (maltotriose), EC 2.4.1.25
   Maltose + maltotriose -> D-glucose + Maltotetraose  (cytosol)
   Genes: SEEE4941_RS35010

2. beta-glucosidase (methyl-alpha-D-glucoside), EC 3.2.1.21
   H2O + alpha-Methyl-D-glucoside <-> D-glucose + methanol  (cytosol)
   Genes: SEEE4941_RS36305

3. beta-glucosidase, EC 3.2.1.21
   H2O + beta-Methylglucoside <-> D-glucose + methanol  (cytosol)
   Genes: SEEE4941_RS36305

4. Amylomaltase (maltotetraose), EC 2.4.1.25
   Maltose + Maltotetraose -> D-glucose + maltopentaose  (cytosol)
   Genes: SEEE4941_RS35010

5. Amylomaltase (maltopentaose), EC 2.4.1.25
   Maltose + maltopentaose -> D-glucose + Maltohexaose  (cytosol)
   Genes: SEEE4941_RS35010

6. Amylomaltase (maltohexaose), EC 2.4.1.25
   Maltose + Maltohexaose -> D-glucose + maltoheptaose  (cytosol)
   Genes: SEEE4941_RS35010

7. Maltodextrin phosphorylase (maltoheptaose), EC 2.4.1.1
   maltoheptaose + phosphate <-> D-Glucose 1-phosphate + Maltohexaose  (cytosol)
   Genes: SEEE4941_RS35015

8. Glucose-1-phosphate cytidylyltransferase (EC 2.7.7.33)
   CTP + D-Glucose 1-phosphate + H+ <-> CDPglucose + Diphosphate  (cytosol)
   Genes: SEEE4941_RS34115

9. Maltodextrin phosphorylase (maltopentaose), EC 2.4.1.1
   maltopentaose + phosphate <-> D-Glucose 1-phosphate + Maltotetraose  (cytosol)
   Genes: SEEE4941_RS35015

10. Maltodextrin phosphorylase (maltohexaose), EC 2.4.1.1
   Maltohexaose + phosphate <-> D-Glucose 1-phosphate + maltopentaose  (cytosol)
   Genes: SEEE4941_RS35015

11. 1,4-beta-D-Glucan glucohydrolase, EC 3.2.1.21
   cellobiose + H2O -> 2 D-glucose  (cytosol)
   Genes: SEEE4941_RS36305

12. glycogen synthase (ADPGlc), EC 2.4.1.21
   ADP alpha-D-glucoside(2-) -> ADP + Glycogen + H+  (cytosol)
   Genes: SEEE4941_RS35115

13. glycogen phosphorylase
   Glycogen + phosphate -> D-Glucose 1-phosphate  (cytosol)
   Genes: SEEE4941_RS35015 or SEEE4941_RS35110

14. Alpha-Glucosidase, EC 3.2.1.20
   H2O + Maltose -> 2 D-glucose  (cytosol)
   Genes: SEEE4941_RS31290

15. maltose-6-phosphate hydrolase, EC 3.2.1.122
   H2O + Maltose 6-phosphate -> D-Glucose 6-phosphate + D-glucose  (cytosol)

16. alpha,alpha-trehalose-phosphate synthase (UDP-forming), EC 2.4.1.15
   D-Glucose 6-phosphate + UDPglucose -> H+ + alpha,alpha-Trehalose 6-phosphate + UDP  (cytosol)
   Genes: SEEE4941_RS29380

17. trehalose-6-phosphate hydrolase, EC 3.2.1.93
   H2O + alpha,alpha-Trehalose 6-phosphate -> D-Glucose 6-phosphate + D-glucose  (cytosol)
   Genes: SEEE4941_RS37325

18. trehalose-phosphatase, EC 3.1.3.12
   H2O + alpha,alpha-Trehalose 6-phosphate -> phosphate + Trehalose  (cytosol)
   Genes: SEEE4941_RS29385

19. Alpha, Alpha-Trehalase, EC 3.2.1.28
   H2O + Trehalose -> 2 D-glucose  (cytosol)
   Genes: SEEE4941_RS28630 or SEEE4941_RS35445

20. maltose O-acetyltransferase, EC 2.3.1.79
   Acetyl-CoA + Maltose <-> Acetyl-maltose + CoA  (cytosol)
   Genes: SEEE4941_RS31635

21. UDPglucose Pyrophosphohydrolase, EC 3.6.1.45, 3.6.1.8, 3.6.1.9
   H2O + UDPglucose -> D-Glucose 1-phosphate + 2 H+ + UMP  (cytosol)
   Genes: SEEE4941_RS31745